guanine and guanosine salvage II in an organism or community that the file does not name
Subsystem of ViNE_precursor (diCenzo-GC/ViNE_Reconstruction), a genome-scale metabolic model of an organism or community that the file does not name. It holds 10 reactions and 5 genes.

1. guanosine hydrolase (NoduleI_RXN0-366_C)
   NoduleI_WATER + NoduleI_GUANOSINE → NoduleI_RIBOSE + NoduleI_GUANINE  (C)

2. GUANPRIBOSYLTRAN-RXN (NoduleI_GUANPRIBOSYLTRAN-RXN_C)
   NoduleI_PRPP + NoduleI_GUANINE → NoduleI_PPI + NoduleI_GMP  (C)
   Genes: NoduleI_MtrunA17Chr1g0201171

3. guanosine hydrolase (NoduleIId_RXN0-366_C)
   NoduleIId_WATER + NoduleIId_GUANOSINE → NoduleIId_RIBOSE + NoduleIId_GUANINE  (C)

4. GUANPRIBOSYLTRAN-RXN (NoduleIId_GUANPRIBOSYLTRAN-RXN_C)
   NoduleIId_PRPP + NoduleIId_GUANINE → NoduleIId_PPI + NoduleIId_GMP  (C)
   Genes: NoduleIId_MtrunA17Chr1g0201171

5. guanosine hydrolase (NoduleIIp_RXN0-366_C)
   NoduleIIp_WATER + NoduleIIp_GUANOSINE → NoduleIIp_RIBOSE + NoduleIIp_GUANINE  (C)

6. GUANPRIBOSYLTRAN-RXN (NoduleIIp_GUANPRIBOSYLTRAN-RXN_C)
   NoduleIIp_PRPP + NoduleIIp_GUANINE → NoduleIIp_PPI + NoduleIIp_GMP  (C)
   Genes: NoduleIIp_MtrunA17Chr1g0201171

7. guanosine hydrolase (NoduleIZ_RXN0-366_C)
   NoduleIZ_WATER + NoduleIZ_GUANOSINE → NoduleIZ_RIBOSE + NoduleIZ_GUANINE  (C)

8. GUANPRIBOSYLTRAN-RXN (NoduleIZ_GUANPRIBOSYLTRAN-RXN_C)
   NoduleIZ_PRPP + NoduleIZ_GUANINE → NoduleIZ_PPI + NoduleIZ_GMP  (C)
   Genes: NoduleIZ_MtrunA17Chr1g0201171

9. guanosine hydrolase (NoduleIII_RXN0-366_C)
   NoduleIII_WATER + NoduleIII_GUANOSINE → NoduleIII_RIBOSE + NoduleIII_GUANINE  (C)

10. GUANPRIBOSYLTRAN-RXN (NoduleIII_GUANPRIBOSYLTRAN-RXN_C)
   NoduleIII_PRPP + NoduleIII_GUANINE → NoduleIII_PPI + NoduleIII_GMP  (C)
   Genes: NoduleIII_MtrunA17Chr1g0201171

Genes: NoduleI_MtrunA17Chr1g0201171, NoduleIId_MtrunA17Chr1g0201171, NoduleIIp_MtrunA17Chr1g0201171, NoduleIZ_MtrunA17Chr1g0201171, NoduleIII_MtrunA17Chr1g0201171